A KEGG organism pathway
Organism: Burkholderia cepacia ATCC 25416 (Prokaryotes > Bacteria > Betaproteobacteria > Burkholderia)
The steps and any description are KEGG's general ones. This genome's genes are matched to them by orthology.

Interactions and regulation (reference wiring, genes placed by orthology):
  Key: -> activation, -| inhibition, => induced expression, =| repressed expression, --- binding, -+- dissociation, ..> indirect effect, -/- lost interaction, ... state change.
  UDPMurNAc(oyl-L-Ala-D-gamma-Glu-L-Lys-D-Ala-D-Ala) -| APZ15_28290 [ampR]
  APZ15_28290 [ampR] =| ampC
  APZ15_27550 [ompU] -> beta-Lactam antibiotics
  beta-Lactam antibiotics -> APZ15_03420 [ampG] (indirect effect)
  APZ15_03420 [ampG] -> APZ15_09400 [nagZ] (indirect effect)
  APZ15_09400 [nagZ] -| APZ15_28290 [ampR] (indirect effect)
  ampC -| beta-Lactam antibiotics

Genes:
  APZ15_27550: porin [K08720]
  APZ15_03420: AmpG family muropeptide MFS transporter [K08218]
  APZ15_09400: beta-hexosaminidase [K01207; EC 3.2.1.52]
  APZ15_28290: LysR family transcriptional regulator [K17850]
  ampC (APZ15_33830): class [K01467; EC 3.5.2.6]

This pathway is beta-Lactam resistance - Burkholderia cepacia ATCC 25416.
KEGG pathway bcep01501
Class: Human Diseases > Drug resistance: antimicrobial

Modules complete in this genome:
  Multidrug resistance, efflux pump AdeABC (M00649)
